Exchange and demand reactions in Arabidopsis thaliana
Subsystem of Arnold2014_WT_Cntl_Loopless_Cyclic (HAHerrmann/FluxSamplingCol0Fum2), a genome-scale metabolic model of Arabidopsis thaliana. It holds 3 reactions.

Boundary reactions, cytosol, leaves the system: Malate; Fumarate.
Boundary reactions, chloroplast, leaves the system: Starch, X+1 glucose units.